# Cardiolipin Biosynthesis CL(i-13:0/i-13:0/a-15:0/a-21:0)[rac] (SMP0558153)

Organism: Bos taurus
Category: Metabolite Pathway / Metabolic
Propagated by homology from SMP0382650

## Reactions among these elements
1. Dihydroxyacetone phosphate + NADH => Glycerol 3-phosphate + NAD; catalyst: Glycerol-3-phosphate dehydrogenase [NAD(+)], cytoplasmic (GPD1)
2. Isotridecanoyl-CoA + Glycerol 3-phosphate => Coenzyme A + LysoPA(i-13:0/0:0); catalyst: Glycerol-3-phosphate acyltransferase
3. LysoPA(i-13:0/0:0) + Isotridecanoyl-CoA => PA(i-13:0/i-13:0) + Coenzyme A; catalyst: 1-Acyl-sn-glycerol-3-phosphate acyltransferase epsilon
4. Cytidine triphosphate + PA(i-13:0/i-13:0) => Pyrophosphate + CDP-DG(i-13:0/i-13:0); catalyst: Phosphatidate cytidylyltransferase 2
5. CDP-DG(i-13:0/i-13:0) + Glycerol 3-phosphate => PGP(i-13:0/i-13:0) + Cytidine monophosphate; catalyst: CDP-diacylglycerol--glycerol-3-phosphate 3-phosphatidyltransferase, mitochondrial

## Proteins
Glycerol-3-phosphate dehydrogenase [NAD(+)], cytoplasmic (GPD1, Q5EA88); Glycerol-3-phosphate dehydrogenase [NAD(+)], cytoplasmic (GPD1, Q2HJE6); Phosphatidate cytidylyltransferase 2 (CDS2, A0JNC1); CDP-diacylglycerol--glycerol-3-phosphate 3-phosphatidyltransferase, mitochondrial (PGS1, Q2KJ28); Glycerol-3-phosphate acyltransferase; 1-Acyl-sn-glycerol-3-phosphate acyltransferase epsilon; Phosphatidylglycerophosphatase and protein-tyrosine phosphatase 1; Cardiolipin synthase

## Genes in the diagram
GPAM, AGPAT4, PTPMT1, CRLS1

## Metabolites
CDP-DG(a-15:0/a-21:0); CDP-DG(i-13:0/i-13:0); Coenzyme A; Cytidine monophosphate; Cytidine triphosphate; Dihydroxyacetone phosphate; Glycerol 3-phosphate; Hydrogen Ion; Isotridecanoyl-CoA; LysoPA(i-13:0/0:0); NAD; NADH; PA(i-13:0/i-13:0); PG(16:0/16:0); PGP(i-13:0/i-13:0); Phosphate; Pyrophosphate; Water

## Summary
Cardiolipin (CL) is an important component of the inner mitochondrial membrane where it constitutes about 20% of the total lipid composition. It is essential for the optimal function of numerous enzymes that are involved in mitochondrial energy metabolism (Wikipedia). Cardiolipin biosynthesis occurs mainly in the mitochondria, but there also exists an alternative synthesis route for CDP-diacylglycerol that takes place in the endoplasmic reticulum. This second route may supplement this pathway. All membrane-localized enzymes are coloured dark green in the image. First, dihydroxyacetone phosphate (or glycerone phosphate) from glycolysis is used by the cytosolic enzyme glycerol-3-phosphate dehydrogenase [NAD(+)] to synthesize sn-glycerol 3-phosphate. Second, the mitochondrial outer membrane enzyme glycerol-3-phosphate acyltransferase esterifies an acyl-group to the sn-1 position of sn-glycerol 3-phosphate to form 1-acyl-sn-glycerol 3-phosphate (lysophosphatidic acid or LPA). Third, the enzyme 1-acyl-sn-glycerol-3-phosphate acyltransferase converts LPA into phosphatidic acid (PA or 1,2-diacyl-sn-glycerol 3-phosphate) by esterifying an acyl-group to the sn-2 position of the glycerol backbone. PA is then transferred to the inner mitochondrial membrane to continue cardiolipin synthesis. Fourth, magnesium-dependent phosphatidate cytidylyltransferase catalyzes the conversion of PA into CDP-diacylglycerol. Fifth, CDP-diacylglycerol--glycerol-3-phosphate 3-phosphatidyltransferase synthesizes phosphatidylglycerophosphate (PGP). Sixth, phosphatidylglycerophosphatase and protein-tyrosine phosphatase dephosphorylates PGP to form phosphatidylglycerol (PG). Last, cardiolipin synthase catalyzes the synthesis of cardiolipin by transferring a phosphatidyl group from a second CDP-diacylglycerol to PG. It requires a divalent metal cation cofactor.

## References
PMID 16305752, PMID 16276094, PMID 19393038